A KEGG organism pathway
Organism: Clostridium sp. MF28 (Prokaryotes > Bacteria > Clostridia > Clostridium)
The steps and any description are KEGG's general ones. This genome's genes are matched to them by orthology.
Only part of this genome's gene assignments is listed here.

[Reactions]
* Glycerone phosphate => sn-Glycerol 1-phosphate. sn-Glycerol 1-phosphate + NAD+ <=> Glycerone phosphate + NADH + H+ (R05679, EC 1.1.1.261). Catalysed by glycerol-1-phosphate dehydrogenase [NAD(P)+]: AXY43_08610.
* Glycerone phosphate => sn-Glycerol 1-phosphate. sn-Glycerol 1-phosphate + NADP+ <=> Glycerone phosphate + NADPH + H+ (R05680, EC 1.1.1.261). Catalysed by glycerol-1-phosphate dehydrogenase [NAD(P)+]: AXY43_08610.
* Phosphatidylglycerol => Cardiolipin. 2 Phosphatidylglycerol <=> Cardiolipin + Glycerol (R07390, EC 2.7.8.-). Catalysed by cardiolipin synthase A/B: AXY43_11000.

The pathway described above: Glycerophospholipid metabolism - Clostridium sp. MF28
KEGG pathway clom00564
Class: Metabolism > Lipid metabolism
